One subsystem of Path2Models BMID000000142481, a genome-scale metabolic model of Listeria monocytogenes N53-1: 31 reactions and 39 genes.
The model assigns no subsystems; reactions are grouped by the KEGG pathway of their KEGG reaction, so a group may be only a fragment of its pathway. Arrows are two-way because the pipeline did not curate directions.

1. Acetyl-CoA:acetyl-CoA C-acetyltransferase, EC 2.3.1.16, 2.3.1.9
   CoA + acetoacetyl-CoA(4-) <-> 2 acetyl-CoA(4-)  (intracellular)
   Genes: BN419_1656

2. acetyl-CoA:enzyme N6-(dihydrolipoyl)lysine S-acetyltransferase, EC 2.3.1.12
   dihydrolipoylprotein + acetyl-CoA(4-) <-> CoA + [Dihydrolipoyllysine-residue acetyltransferase] S-acetyldihydrolipoyllysine  (intracellular)
   Genes: BN419_1269 or BN419_1266 or BN419_1268 or BN419_1270 or BN419_1604

3. R03270, EC 1.2.4.1
   H(+) + [Dihydrolipoyllysine-residue acetyltransferase] S-acetyldihydrolipoyllysine + Thiamine diphosphate <-> 2-Hydroxyethyl-ThPP + Enzyme N6-(lipoyl)lysine  (intracellular)
   Genes: BN419_1266 or BN419_1268 or BN419_1269 or BN419_1270 or BN419_1604

4. pyruvate:thiamin diphosphate acetaldehydetransferase (decarboxylating), EC 1.2.4.1, 2.2.1.6, 4.1.1.1
   H(+) + H(+) + pyruvate + Thiamine diphosphate <-> CO(2) + 2-Hydroxyethyl-ThPP  (intracellular)
   Genes: BN419_1266 or BN419_1268 or BN419_2381 or BN419_2382 or BN419_2383 or BN419_2411 or BN419_1269 or BN419_1270 or BN419_1604

5. (S)-malate:NAD+ oxidoreductase (decarboxylating), EC 1.1.1.38, 1.1.1.39, 1.1.1.40, 4.1.1.3
   NAD(+) + (S)-malate <-> NADH(2-) + CO(2) + pyruvate  (intracellular)
   Genes: BN419_2299

6. pyruvate:ferredoxin 2-oxidoreductase (CoA-acetylating), EC 1.2.7.-, 1.2.7.1
   H(+) + CO(2) + reduced ferredoxin + acetyl-CoA(4-) <-> CoA + oxidized ferredoxin + pyruvate  (intracellular)
   Genes: BN419_1266 or BN419_1268 or BN419_1269 or BN419_1270 or BN419_1604 or BN419_1647 or BN419_2302 or BN419_0980

7. (S)-Lactate:NAD+ oxidoreductase, EC 1.1.1.27
   H(+) + NADH(2-) + pyruvate <-> (S)-lactate + NAD(+)  (intracellular)
   Genes: BN419_0226 or BN419_1793 or BN419_1975

8. (S)-Lactate:ferricytochrome-c 2-oxidoreductase, EC 1.1.2.3
   2 H(+) + pyruvate + 2 ferrocytochrome c <-> (S)-lactate + 2 ferricytochrome c  (intracellular)
   Genes: BN419_0226 or BN419_1793 or BN419_1975

9. (S)-Lactate:oxaloacetate oxidoreductase, EC 1.1.99.7
   pyruvate + (S)-malate <-> (S)-lactate + oxaloacetate  (intracellular)
   Genes: BN419_0226 or BN419_1793 or BN419_1975

10. Pyruvate:carbon-dioxide ligase (ADP-forming), EC 6.4.1.1
   pyruvate + ATP + bicarbonate <-> H(+) + oxaloacetate + ADP + phosphate  (intracellular)
   Genes: BN419_1287

11. oxaloacetate carboxy-lyase (pyruvate-forming), EC 1.1.1.38, 1.1.1.40, 4.1.1.-, 4.1.1.3
   H(+) + oxaloacetate <-> CO(2) + pyruvate  (intracellular)
   Genes: BN419_1287

12. ATP:pyruvate 2-O-phosphotransferase, EC 2.7.1.40
   pyruvate + ATP <-> H(+) + ADP + phosphoenolpyruvate  (intracellular)
   Genes: BN419_1837 or BN419_2318 or BN419_0475 or BN419_0477

13. ATP:pyruvate,phosphate phosphotransferase, EC 2.7.9.1
   pyruvate + ATP + phosphate <-> H(+) + diphosphate(3-) + AMP + phosphoenolpyruvate  (intracellular)
   Genes: BN419_2249

14. ATP:pyruvate,water phosphotransferase, EC 2.7.9.2
   H2O + pyruvate + ATP <-> 2 H(+) + AMP + phosphoenolpyruvate + phosphate  (intracellular)
   Genes: BN419_0475 or BN419_0477 or BN419_1837

15. NTP:pyruvate O2-phosphotransferase, EC 2.7.1.40
   pyruvate + ribonucleoside triphosphate <-> ribonucleoside diphosphate + phosphoenolpyruvate  (intracellular)
   Genes: BN419_1837 or BN419_0475 or BN419_0477

16. ATP:acetate adenylyltransferase, EC 6.2.1.1
   H(+) + acetate + ATP <-> diphosphate(3-) + acetyl AMP  (intracellular)
   Genes: BN419_3235

17. acetyl adenylate:CoA acetyltransferase, EC 6.2.1.1
   H(+) + AMP + acetyl-CoA(4-) <-> CoA + acetyl AMP  (intracellular)
   Genes: BN419_3235

18. diphosphate:acetate phosphotransferase, EC 2.7.2.12
   acetyl phosphate(2-) + phosphate <-> diphosphate(3-) + acetate  (intracellular)
   Genes: BN419_1369

19. ATP:acetate phosphotransferase, EC 2.7.2.1, 2.7.2.15
   acetyl phosphate(2-) + ADP <-> acetate + ATP  (intracellular)
   Genes: BN419_1369

20. Acetyl-CoA:propanoate CoA-transferase, EC 2.8.3.1
   acetate + propionyl-CoA(4-) <-> acetyl-CoA(4-) + propionate  (intracellular)
   Genes: BN419_2623

21. acetyl-CoA:3-methyl-2-oxobutanoate C-acetyltransferase (thioester-hydrolysing, carboxymethyl-forming), EC 2.3.3.13, 4.1.3.12
   H2O + acetyl-CoA(4-) + 3-methyl-2-oxobutanoate <-> H(+) + CoA + (2S)-2-isopropylmalate(2-)  (intracellular)
   Genes: BN419_2386

22. acetaldehyde:NAD+ oxidoreductase (CoA-acetylating), EC 1.2.1.10
   H(+) + NADH(2-) + acetyl-CoA(4-) <-> CoA + acetaldehyde + NAD(+)  (intracellular)
   Genes: BN419_1925

23. enzyme N6-(dihydrolipoyl)lysine:NAD+ oxidoreductase, EC 1.8.1.4
   H(+) + NADH(2-) + Enzyme N6-(lipoyl)lysine <-> dihydrolipoylprotein + NAD(+)  (intracellular)
   Genes: BN419_1270 or BN419_1604 or BN419_1612 or BN419_1266 or BN419_1268 or BN419_1269

24. acetyl-CoA:phosphate acetyltransferase, EC 2.3.1.8
   CoA + acetyl phosphate(2-) <-> acetyl-CoA(4-) + phosphate  (intracellular)
   Genes: BN419_2535

25. Acetyl-CoA:formate C-acetyltransferase, EC 1.97.1.4, 2.3.1.54
   CoA + pyruvate <-> acetyl-CoA(4-) + formate  (intracellular)
   Genes: BN419_1647 or BN419_2302 or BN419_1266 or BN419_1268 or BN419_1269 or BN419_1270 or BN419_1604

26. Acetyl-CoA:carbon-dioxide ligase (ADP-forming), EC 6.4.1.2
   H(+) + malonyl-CoA(5-) + ADP + phosphate <-> acetyl-CoA(4-) + ATP + bicarbonate  (intracellular)
   Genes: BN419_1589 or BN419_1590 or BN419_1839 or BN419_1841

27. Acetate:CoA ligase (ADP-forming), EC 6.2.1.13
   CoA + acetate + ATP <-> acetyl-CoA(4-) + ADP + phosphate  (intracellular)
   Genes: BN419_3235

28. Acetyl phosphate phosphohydrolase, EC 3.6.1.7
   H2O + acetyl phosphate(2-) <-> H(+) + acetate + phosphate  (intracellular)
   Genes: BN419_1621

29. (R)-S-Lactoylglutathione methylglyoxal-lyase (isomerizing), EC 4.4.1.5
   methylglyoxal + glutathione <-> (R)-S-lactoylglutathionate(1-)  (intracellular)
   Genes: BN419_0472 or BN419_2618

30. Succinate:ubiquinone oxidoreductase, EC 1.3.5.1
   succinate(2-) + Ubiquinone <-> Ubiquinol + fumarate(2-)  (intracellular)
   Genes: BN419_0408

31. (S)-malate hydro-lyase (fumarate-forming), EC 4.2.1.2
   H2O + fumarate(2-) <-> (S)-malate  (intracellular)
   Genes: BN419_2680

Genes: BN419_1266, BN419_1268, BN419_2381, BN419_2382, BN419_2383, BN419_2411, BN419_1269, BN419_1270, BN419_1604, BN419_0226, BN419_1793, BN419_1975, BN419_1837, BN419_2318, BN419_0475, BN419_0477, BN419_1612, BN419_2680, BN419_1287, BN419_1656, BN419_2386, BN419_1925, BN419_2535, BN419_1369, BN419_2249, BN419_0472, BN419_2618, BN419_2299, BN419_1647, BN419_2302, BN419_3235, BN419_2623, BN419_1589, BN419_1590, BN419_1839, BN419_1841, BN419_1621, BN419_0980, BN419_0408

Subsystem: Pyruvate metabolism